Pathway: alpha-Linolenic acid metabolism - Peribacillus sp. JNUCC41
KEGG pathway perj00592
Organism: Peribacillus sp. JNUCC41 (Prokaryotes > Bacteria > Bacilli > Peribacillus)
Projected from a reference pathway through KEGG orthologs, so not all of it need apply to this organism.
Only part of this genome's gene assignments is listed here.
Class: Metabolism > Lipid metabolism

Reactions:
- 3-Oxo-OPC8-CoA => OPC6-CoA. OPC6-CoA + Acetyl-CoA <=> CoA + 3-Oxo-OPC8-CoA (R07891, EC 2.3.1.16). Catalysed by acetyl-CoA acyltransferase: JNUCC41_07040, JNUCC41_12615.
- 3-Oxo-OPC6-CoA => OPC4-CoA. OPC4-CoA + Acetyl-CoA <=> CoA + 3-Oxo-OPC6-CoA (R07895, EC 2.3.1.16). Catalysed by acetyl-CoA acyltransferase: JNUCC41_07040, JNUCC41_12615.
- 3-Oxo-OPC4-CoA => (+)-7-Isojasmonic acid CoA. (+)-7-Isojasmonic acid CoA + Acetyl-CoA <=> CoA + 3-Oxo-OPC4-CoA (R07899, EC 2.3.1.16). Catalysed by acetyl-CoA acyltransferase: JNUCC41_07040, JNUCC41_12615.
